KBase model GCF_001578185.1: Biotin metabolism
Organism: Peribacillus simplex
3 reactions and 6 genes.
The model file names no subsystems; reactions are grouped by the subsystem or pathway that their identifiers have in BiGG, VMH, KEGG or MetaCyc, so a group may be only a fragment of its pathway.

reaction | equation | compartment | EC | gene rule | PMID
6-Carboxyhexanoyl-CoA:L-alanine C-carboxyhexanoyltransferase (decarboxylating) | L-Alanine + H+ + Pimeloyl-CoA -> CoA + CO2 + 8-Amino-7-oxononanoate | cytosol | 2.3.1.47 | UP17_RS02275 | -
S-Adenosyl-L-methionine:8-amino-7-oxononanoate aminotransferase | S-Adenosyl-L-methionine + 8-Amino-7-oxononanoate <-> 7-8-Diaminononanoate + S-Adenosyl-4-methylthio-2-oxobutanoate | cytosol | 2.6.1.62 | UP17_RS21835 and UP17_RS14305 and UP17_RS19655 and UP17_RS02580 | -
7,8-Diaminononanoate:carbon-dioxide cyclo-ligase | ATP + CO2 + 7-8-Diaminononanoate -> ADP + Phosphate + 3 H+ + Dethiobiotin | cytosol | 6.3.3.3 | UP17_RS21830 | -